One subsystem of Phenylobacterium-zucineum (paromita98/RECONSTRUCTION-OF-GENOME-SCALE-METABOLIC-MODEL), a genome-scale metabolic model of Phenylobacterium zucineum: 5 reactions and 6 genes.

- H+ + NADH + Cyclohexanone <=> NAD + Hexalin in the cytosol. cyclohexanol:NAD+ oxidoreductase (EC 1.1.1.245), encoded by NC_011144_1_3228188_3228952.
- H+ + O2 + NADPH + Cyclohexanone => H2O + NADP + 2-Oxepanone in the cytosol. Cyclohexanone,NADPH:oxygen oxidoreductase (6-hydroxylating 1,2-lactonizing) (EC 1.14.13.22), encoded by NC_011144_1_2052375_2050984 or NC_011144_1_2390937_2392367.
- NAD + 6-Hydroxyhexanoate <=> H+ + NADH + 6-Oxohexanoate in the cytosol. 6-Hydroxyhexanoate:NAD oxidoreductase (EC 1.1.1.258), no gene assigned.
- H2O + NADP + 6-Oxohexanoate <=> 2 H+ + NADPH + Adipate in the cytosol. 6-Oxohexanoate:NADP oxidoreductase (EC 1.2.1.63), encoded by NC_011144_1_1842046_1843410 or NC_011144_1_2827533_2826115 or NC_011144_1_3263137_3261725.
- H+ + O2 + NADPH + 2-Hydroxycyclohexan-1-one => H2O + NADP + 1-Oxa-2-oxo-3-hydroxycycloheptane in the cytosol. rxn04472 (EC 1.14.13.22), encoded by NC_011144_1_2052375_2050984 or NC_011144_1_2390937_2392367.

Subsystem: cyclohexanol degradation